Transport Extracellular in Yarrowia lipolytica CLIB122
Subsystem of Model Exported from COBRA Toolbox (Ampholyt/ppa-yli-comparison), a genome-scale metabolic model of Yarrowia lipolytica CLIB122. It holds 113 reactions and 57 genes.

reaction | equation | compartment | EC | gene rule | PMID
5 Aminolevulinate transport in via proton symport | 5 Amino 4 oxopentanoate [extracellular] + H [extracellular] => H [cytoplasm] + 5 Amino 4 oxopentanoate [cytoplasm] | several | - | COBRAProtein46 | -
8 Amino 7 oxononanoate reversible transport via proton symport | H [extracellular] + 8 Amino 7 oxononanoate [extracellular] <=> H [cytoplasm] + 8 Amino 7 oxononanoate [cytoplasm] | several | - | - | -
L arabinitol transport via passive diffusion | L_Arabinitol [extracellular] <=> L_Arabinitol [cytoplasm] | several | - | - | -
4 aminobutyrate transport in via proton symport | H [extracellular] + 4_Aminobutanoate [extracellular] => H [cytoplasm] + 4_Aminobutanoate [cytoplasm] | several | - | COBRAProtein293 or COBRAProtein46 | -
acetate reversible transport via proton symport | H [extracellular] + Acetate [extracellular] <=> H [cytoplasm] + Acetate [cytoplasm] | several | - | COBRAProtein361 | -
adenine transport in via proton symport | H [extracellular] + Adenine [extracellular] => H [cytoplasm] + Adenine [cytoplasm] | several | - | COBRAProtein636 or COBRAProtein264 | -
adenosine transport in via proton symport | H [extracellular] + Adenosine [extracellular] => H [cytoplasm] + Adenosine [cytoplasm] | several | - | - | -
2 oxoglutarate reversible transport via symport | H [extracellular] + 2_Oxoglutarate [extracellular] => H [cytoplasm] + 2_Oxoglutarate [cytoplasm] | several | - | - | -
L alanine reversible transport via proton symport | H [extracellular] + L_Alanine [extracellular] <=> H [cytoplasm] + L_Alanine [cytoplasm] | several | - | COBRAProtein121 or COBRAProtein153 or COBRAProtein293 | -
allantoin irreversible uniport | Allantoin [extracellular] => Allantoin [cytoplasm] | several | - | COBRAProtein254 | -
allantoate irreversible uniport | Allantoate [extracellular] => Allantoate [cytoplasm] | several | - | COBRAProtein285 | -
S adenosyl L methionine transport in via proton symport | H [extracellular] + S Adenosyl L methionine [extracellular] => H [cytoplasm] + S Adenosyl L methionine [cytoplasm] | several | - | COBRAProtein121 | -
D arabinose reversible transport | D_Arabinose [extracellular] <=> D_Arabinose [cytoplasm] | several | - | - | -
L arabinoase extracellular transport | L_Arabinose [extracellular] <=> L_Arabinose [cytoplasm] | several | - | - | -
L arganine reversible transport via proton symport | H [extracellular] + L_Arginine [extracellular] <=> H [cytoplasm] + L_Arginine [cytoplasm] | several | - | COBRAProtein121 or COBRAProtein132 or COBRAProtein132 | -
L asparagine reversible transport via proton symport | H [extracellular] + L_Asparagine [extracellular] <=> H [cytoplasm] + L_Asparagine [cytoplasm] | several | - | COBRAProtein121 or COBRAProtein153 | -
L aspartate reversible transport via proton symport | H [extracellular] + L_Aspartate [extracellular] <=> H [cytoplasm] + L_Aspartate [cytoplasm] | several | - | COBRAProtein121 or COBRAProtein153 | -
Biotin uptake | H [extracellular] + Biotin [extracellular] => H [cytoplasm] + Biotin [cytoplasm] | several | - | COBRAProtein572 or COBRAProtein43 | -
choline transport via proton symport | H [extracellular] + Choline [extracellular] => H [cytoplasm] + Choline [cytoplasm] | several | - | COBRAProtein43 | -
citrate reversible transport via symport | H [extracellular] + Citrate [extracellular] <=> H [cytoplasm] + Citrate [cytoplasm] | several | - | - | -
L carnitine reversible transport | L_Carnitine [extracellular] <=> L_Carnitine [cytoplasm] | several | - | COBRAProtein181 | -
cytosine transport in via proton symport | H [extracellular] + Cytosine [extracellular] => H [cytoplasm] + Cytosine [cytoplasm] | several | - | COBRAProtein636 or COBRAProtein264 | -
L cysteine reversible transport via proton symport | H [extracellular] + L_Cysteine [extracellular] <=> H [cytoplasm] + L_Cysteine [cytoplasm] | several | - | COBRAProtein121 | -
cytidine transport in via proton symport | H [extracellular] + Cytidine [extracellular] => H [cytoplasm] + Cytidine [cytoplasm] | several | - | - | -
deoxyadenosine transport in via proton symport | H [extracellular] + Deoxyadenosine [extracellular] => H [cytoplasm] + Deoxyadenosine [cytoplasm] | several | - | - | -
7 8 Diaminononanoate reversible transport via proton symport | H [extracellular] + 7 8 Diaminononanoate [extracellular] <=> H [cytoplasm] + 7 8 Diaminononanoate [cytoplasm] | several | - | - | -
deoxycytidine transport in via proton symport | H [extracellular] + Deoxycytidine [extracellular] => H [cytoplasm] + Deoxycytidine [cytoplasm] | several | - | - | -
deoxyguanosine transport in via proton symport | H [extracellular] + Deoxyguanosine [extracellular] => H [cytoplasm] + Deoxyguanosine [cytoplasm] | several | - | - | -
deoxyinosine transport in via proton symport | H [extracellular] + Deoxyinosine [extracellular] => H [cytoplasm] + Deoxyinosine [cytoplasm] | several | - | - | -
dTTP reversible uniport | dTTP [extracellular] <=> dTTP [cytoplasm] | several | - | - | -
deoxyuridine transport in via proton symport | H [extracellular] + Deoxyuridine [extracellular] => H [cytoplasm] + Deoxyuridine [cytoplasm] | several | - | - | -
ergosterol reversible transport | Ergosterol [extracellular] <=> Ergosterol [cytoplasm] | several | - | COBRAProtein585 | -
ethanol reversible transport | Ethanol [extracellular] => Ethanol [cytoplasm] | several | - | - | -
formate transport via diffusion | Formate [extracellular] <=> Formate [cytoplasm] | several | - | - | -
D fructose transport in via proton symport | H [extracellular] + D_Fructose [extracellular] => H [cytoplasm] + D_Fructose [cytoplasm] | several | - | COBRAProtein230 or COBRAProtein236 or COBRAProtein310 or COBRAProtein58 or COBRAProtein457 or COBRAProtein52 or COBRAProtein4 or COBRAProtein15 | -
fumarate reversible transport via symport | H [extracellular] + Fumarate [extracellular] <=> H [cytoplasm] + Fumarate [cytoplasm] | several | - | - | -
D galactose transport in via proton symport | H [extracellular] + D_Galactose [extracellular] => H [cytoplasm] + D_Galactose [cytoplasm] | several | - | COBRAProtein230 or COBRAProtein236 or COBRAProtein310 or COBRAProtein58 or COBRAProtein457 or COBRAProtein52 or COBRAProtein4 or COBRAProtein15 | -
D glucosamine 6 phosphate reversible uniport | D Glucosamine 6 phosphate [extracellular] <=> D Glucosamine 6 phosphate [cytoplasm] | several | - | - | -
Glycoaldehydye reversible transport | Glycolaldehyde [extracellular] <=> Glycolaldehyde [cytoplasm] | several | - | - | -
L glutamine reversible transport via proton symport | H [extracellular] + L_Glutamine [extracellular] <=> H [cytoplasm] + L_Glutamine [cytoplasm] | several | - | COBRAProtein121 or COBRAProtein153 | -
L glutamate transport via proton symport reversible | H [extracellular] + L_Glutamate [extracellular] <=> H [cytoplasm] + L_Glutamate [cytoplasm] | several | - | COBRAProtein446 or COBRAProtein217 or COBRAProtein121 or COBRAProtein153 | -
glycerol transport via channel | Glycerol [cytoplasm] <=> Glycerol [extracellular] | several | - | COBRAProtein507 | -
glycine reversible transport via proton symport | H [extracellular] + Glycine [extracellular] <=> H [cytoplasm] + Glycine [cytoplasm] | several | - | COBRAProtein121 or COBRAProtein153 or COBRAProtein293 | -
guanosine transport in via proton symport | H [extracellular] + Guanosine [extracellular] => H [cytoplasm] + Guanosine [cytoplasm] | several | - | - | -
oxidized glutathione irreversible uniport | Oxidized_glutathione [extracellular] => Oxidized_glutathione [cytoplasm] | several | - | - | -
guanine reversible transport via proton symport | H [extracellular] + Guanine [extracellular] <=> H [cytoplasm] + Guanine [cytoplasm] | several | - | COBRAProtein636 or COBRAProtein636 or COBRAProtein264 | -
Hexadecanoate n C160 transport in via uniport | Hexadecanoate n C160 [extracellular] => Hexadecanoate n C160 [cytoplasm] | several | - | - | -
hexadecenoate n C161 transport in via uniport | Hexadecenoate n C161 [extracellular] => Hexadecenoate n C161 [cytoplasm] | several | - | - | -
L histidine reversible transport via proton symport | H [extracellular] + L_Histidine [extracellular] <=> H [cytoplasm] + L_Histidine [cytoplasm] | several | - | COBRAProtein121 | -
hypoxanthine reversible transport via proton symport | H [extracellular] + Hypoxanthine [extracellular] <=> H [cytoplasm] + Hypoxanthine [cytoplasm] | several | - | - | -
L isoleucine reversible transport via proton symport | H [extracellular] + L_Isoleucine [extracellular] <=> H [cytoplasm] + L_Isoleucine [cytoplasm] | several | - | COBRAProtein121 | -
inosine transport in via proton symport | H [extracellular] + Inosine [extracellular] => H [cytoplasm] + Inosine [cytoplasm] | several | - | - | -
potassium reversible transport via proton symport | H [extracellular] + potassium [extracellular] <=> H [cytoplasm] + potassium [cytoplasm] | several | - | - | -
L leucine reversible transport via proton symport | H [extracellular] + L_Leucine [extracellular] <=> H [cytoplasm] + L_Leucine [cytoplasm] | several | - | COBRAProtein121 or COBRAProtein153 or COBRAProtein293 | -
L lysine reversible transport via proton symport | H [extracellular] + L_Lysine [extracellular] <=> H [cytoplasm] + L_Lysine [cytoplasm] | several | - | COBRAProtein132 or COBRAProtein121 | -
L lactate reversible transport via proton symport | H [extracellular] + L_Lactate [extracellular] <=> H [cytoplasm] + L_Lactate [cytoplasm] | several | - | COBRAProtein331 | -
maltose transport in via proton symport | H [extracellular] + Maltose [extracellular] => H [cytoplasm] + Maltose [cytoplasm] | several | - | COBRAProtein32 | -
D mannose transport in via proton symport | H [extracellular] + D_Mannose [extracellular] => H [cytoplasm] + D_Mannose [cytoplasm] | several | - | COBRAProtein230 or COBRAProtein236 or COBRAProtein310 or COBRAProtein58 or COBRAProtein457 or COBRAProtein52 or COBRAProtein4 or COBRAProtein15 | -
melibiose transport in via symport | H [extracellular] + Melibiose [extracellular] => H [cytoplasm] + Melibiose [cytoplasm] | several | - | - | -
L methionine reversible transport via proton symport | H [extracellular] + L_Methionine [extracellular] <=> H [cytoplasm] + L_Methionine [cytoplasm] | several | - | COBRAProtein121 or COBRAProtein619 | -
S methylmethionine permease | H [extracellular] + S Methyl L methionine [extracellular] => H [cytoplasm] + S Methyl L methionine [cytoplasm] | several | - | COBRAProtein121 | -
sodium proton antiporter HNA is 11 | H [extracellular] + Sodium [cytoplasm] <=> H [cytoplasm] + Sodium [extracellular] | several | - | COBRAProtein154 | -
nmntp | H [extracellular] + NMN [extracellular] => H [cytoplasm] + NMN [cytoplasm] | several | - | - | -
Octadecanoate n C180 transport in via uniport | octadecanoate n C180 [extracellular] => octadecanoate n C180 [cytoplasm] | several | - | - | -
Octadecenoate n C181 transport in via uniport | octadecenoate n C181 [extracellular] => octadecenoate n C181 [cytoplasm] | several | - | - | -
Octadecynoate n C182 transport in via uniport | octadecadienoate n C182 [extracellular] => octadecadienoate n C182 [cytoplasm] | several | - | - | -
orntithine reversible transport in via proton symport | H [extracellular] + Ornithine [extracellular] <=> H [cytoplasm] + Ornithine [cytoplasm] | several | - | COBRAProtein121 or COBRAProtein132 | -
PAP reversible uniport | Adenosine 3 5 bisphosphate [extracellular] <=> Adenosine 3 5 bisphosphate [cytoplasm] | several | - | - | -
ATPase cytosolic | H2O [cytoplasm] + ATP [cytoplasm] => Phosphate [cytoplasm] + ADP [cytoplasm] + H [extracellular] | several | 3.6.1.15, 3.6.1.3, 3.6.1.5 | COBRAProtein144 | -
CO2 transporter via diffusion | CO2 [extracellular] <=> CO2 [cytoplasm] | several | - | - | -
glucose transport uniport | D_Glucose [extracellular] => D_Glucose [cytoplasm] | several | - | COBRAProtein230 or COBRAProtein236 or COBRAProtein310 or COBRAProtein58 or COBRAProtein457 or COBRAProtein52 or COBRAProtein4 or COBRAProtein15 | -
H2O transport via diffusion | H2O [extracellular] <=> H2O [cytoplasm] | several | - | - | -
inositol transport in via proton symport | H [extracellular] + myo_Inositol [extracellular] => H [cytoplasm] + myo [cytoplasm] | several | - | COBRAProtein611 | -
ammonia reversible transport | Ammonium [extracellular] <=> Ammonium [cytoplasm] | several | - | COBRAProtein469 or COBRAProtein569 or COBRAProtein221 or COBRAProtein224 or COBRAProtein45 or COBRAProtein581 or COBRAProtein5 or COBRAProtein102 | -
o2 transport diffusion | O2 [extracellular] <=> O2 [cytoplasm] | several | - | - | -
L phenylalanine reversible transport via proton symport | H [extracellular] + L_Phenylalanine [extracellular] <=> H [cytoplasm] + L_Phenylalanine [cytoplasm] | several | - | COBRAProtein121 | -
phosphate reversible transport via symport | H [extracellular] + Phosphate [extracellular] <=> H [cytoplasm] + Phosphate [cytoplasm] | several | - | COBRAProtein34 or COBRAProtein485 or COBRAProtein458 or COBRAProtein485 or COBRAProtein485 or COBRAProtein268 | -
sulfate irreversible uniport | Sulfate [extracellular] => Sulfate [cytoplasm] | several | - | COBRAProtein128 or COBRAProtein602 | -
Pantothenate reversible transport via proton symport | H [extracellular] + R Pantothenate [extracellular] <=> H [cytoplasm] + R Pantothenate [cytoplasm] | several | - | COBRAProtein544 | -
L proline reversible transport via proton symport | H [extracellular] + L_Proline [extracellular] <=> H [cytoplasm] + L_Proline [cytoplasm] | several | - | COBRAProtein121 or COBRAProtein293 | -
putrescine transport in via proton symport | H [extracellular] + Putrescine [extracellular] => H [cytoplasm] + Putrescine [cytoplasm] | several | - | - | -
pyruvate transport in via proton symport | H [extracellular] + Pyruvate [extracellular] => H [cytoplasm] + Pyruvate [cytoplasm] | several | - | COBRAProtein331 | -
riboflavin transport in via proton symport | H [extracellular] + Riboflavin [extracellular] => H [cytoplasm] + Riboflavin [cytoplasm] | several | - | - | -
ribose transport in via proton symporter | H [extracellular] + D_Ribose [extracellular] => H [cytoplasm] + D_Ribose [cytoplasm] | several | - | - | -
D sorbitol transport via passive diffusion | D_Sorbitol [extracellular] <=> D_Sorbitol [cytoplasm] | several | - | - | -
L sorbitol transport via passive diffusion | L_Sorbitol [extracellular] <=> L_Sorbitol [cytoplasm] | several | - | - | -
L serine reversible transport via proton symport | H [extracellular] + L_Serine [extracellular] <=> H [cytoplasm] + L_Serine [cytoplasm] | several | - | COBRAProtein446 or COBRAProtein121 or COBRAProtein153 | -
spermidine transport in via proton symport | H [extracellular] + Spermidine [extracellular] => H [cytoplasm] + Spermidine [cytoplasm] | several | - | - | -
spermine irreversible uniport | Spermine [extracellular] => Spermine [cytoplasm] | several | - | COBRAProtein11 or COBRAProtein524 or COBRAProtein166 or COBRAProtein546 or COBRAProtein387 or COBRAProtein127 or COBRAProtein316 or COBRAProtein307 | -
L sorbose reversible transport | L_Sorbose [extracellular] <=> L_Sorbose [cytoplasm] | several | - | - | -
succinate transport via proton symport | H [extracellular] + Succinate [extracellular] <=> H [cytoplasm] + Succinate [cytoplasm] | several | - | - | -
thymidine transport in via proton symport | H [extracellular] + Thymidine [extracellular] => H [cytoplasm] + Thymidine [cytoplasm] | several | - | - | -
Thiamine transport in via proton symport | H [extracellular] + Thiamin [extracellular] => H [cytoplasm] + Thiamin [cytoplasm] | several | - | COBRAProtein254 or COBRAProtein254 | -
L threonine reversible transport via proton symport | H [extracellular] + L_Threonine [extracellular] <=> H [cytoplasm] + L_Threonine [cytoplasm] | several | - | COBRAProtein121 | -
thymine reversible transport via proton antiport | H [extracellular] + Thymine [cytoplasm] <=> H [cytoplasm] + Thymine [extracellular] | several | - | - | -
trehalose transport in via proton symporter | H [extracellular] + Trehalose [extracellular] => H [cytoplasm] + Trehalose [cytoplasm] | several | - | - | -
L tryptophan reversible transport via proton symport | H [extracellular] + L_Tryptophan [extracellular] <=> H [cytoplasm] + L_Tryptophan [cytoplasm] | several | - | COBRAProtein121 | -
Tetradecanoate n C140 transport in via uniport | tetradecanoate n C140 [extracellular] => tetradecanoate n C140 [cytoplasm] | several | - | - | -
L tyrosine reversible transport via proton symport | H [extracellular] + L_Tyrosine [extracellular] <=> H [cytoplasm] + L_Tyrosine [cytoplasm] | several | - | COBRAProtein121 | -
uracil transport in via proton symport | H [extracellular] + Uracil [extracellular] => H [cytoplasm] + Uracil [cytoplasm] | several | - | COBRAProtein254 | -
urea reversible transport via proton symport 2 H | 2 H [extracellular] + Urea [extracellular] <=> 2 H [cytoplasm] + Urea [cytoplasm] | several | - | COBRAProtein72 | -
uridine transport in via proton symport | H [extracellular] + Uridine [extracellular] => H [cytoplasm] + Uridine [cytoplasm] | several | - | COBRAProtein254 | -
L valine reversible transport via proton symport | H [extracellular] + L_Valine [extracellular] <=> H [cytoplasm] + L_Valine [cytoplasm] | several | - | COBRAProtein121 | -
xanthine reversible transport | Xanthine [extracellular] <=> Xanthine [cytoplasm] | several | - | - | -
xanthosine transport in via proton symport | H [extracellular] + Xanthosine [extracellular] => H [cytoplasm] + Xanthosine [cytoplasm] | several | - | - | -
Xylitol transport via passive diffusion | Xylitol [extracellular] <=> Xylitol [cytoplasm] | several | - | - | -
D xylose reversible transport | D_Xylose [extracellular] <=> D_Xylose [cytoplasm] | several | - | - | -
zymosterol reversible transport | zymosterol [extracellular] <=> zymosterol [cytoplasm] | several | - | COBRAProtein585 | -
Hexanoate n C60 transport in via uniport YL | Hexadecanoate n C160 [extracellular] => Hexadecanoate n C160 [cytoplasm] | several | - | COBRAProtein214 or COBRAProtein646 | -
butanoate n C40 transport in via uniport YL | butanoate [extracellular] => butanoate [cytoplasm] | several | - | - | -
decanoate transport in via uniport | Decanoate n C100 [extracellular] => Decanoate n C100 [cytoplasm] | several | - | COBRAProtein214 or COBRAProtein646 | -
alpha ketoglutaratemalate transporter | 2_Oxoglutarate [extracellular] + L_Malate [cytoplasm] => 2_Oxoglutarate [cytoplasm] + L_Malate [extracellular] | several | - | - | -
L malate reversible transport via proton symport | H [extracellular] + L_Malate [extracellular] => H [cytoplasm] + L_Malate [cytoplasm] | several | - | - | -